One subsystem of NT5003 (franciscozorrilla/melanie_screen_GEMs), a genome-scale metabolic model of an organism or community that the file does not name: 6 reactions and 3 genes.
The model file names no subsystems; reactions are grouped by the subsystem or pathway that their identifiers have in BiGG, VMH, KEGG or MetaCyc, so a group may be only a fragment of its pathway.

- L-Lysine + O2 -> CO2 + H+ + H2O + 5-Aminopentanamide in the cytosol. Lysine oxygenase (EC 1.13.12.2), no gene assigned.
- H2O + 5-Aminopentanamide -> 5-Aminopentanoate + Ammonia in the cytosol. APENTAMAH (EC 3.5.1.30), encoded by NZ_CP069563_1_4147.
- 2-Oxoglutarate + 5-Aminopentanoate <-> L-Glutamate + 5-Oxopentanoate in the cytosol. 5-aminopentanoate:2-oxoglutarate aminotransferase (EC 2.6.1.48), no gene assigned.
- H2O + NAD+ + 5-Oxopentanoate -> 2 H+ + NADH + Glutarate in the cytosol. Glutarate-semialdehyde:NAD+ oxidoreductase (EC 1.2.1.20), encoded by NZ_CP069563_1_3621.
- ATP + CoA + Glutarate -> ADP + Phosphate + Glutaryl-CoA in the cytosol. Glutaryl-CoA synthetase (EC 6.2.1.6), encoded by NZ_CP069563_1_540.
- FAD + H+ + Glutaryl-CoA -> Crotonoyl-CoA + CO2 + FADH2 in the cytosol. Glutaryl-CoA dehydrogenase (citosol) (EC 1.3.99.7), no gene assigned.

Genes: NZ_CP069563_1_4147, NZ_CP069563_1_540, NZ_CP069563_1_3621

Subsystem: Lysine metabolism